EMBL GEMs Succinivibrio dextrinosolvens DSM 3072, a genome-scale metabolic model of Succinivibrio dextrinosolvens DSM 3072: subsystems with one or two reactions
The model file names no subsystems; reactions are grouped by the subsystem or pathway that their identifiers have in BiGG, VMH, KEGG or MetaCyc, so a group may be only a fragment of its pathway.

Ubiquinone and other terpenoid-quinone biosynthesis
1. 2 succinyl 6 hydroxy 2 4 cyclohexadiene 1 carboxylate synthase (2S6HCCi), EC 2.2.1.9, 2.5.1.64, 4.1.1.71
   2-Oxoglutarate + H+ + Isochorismate -> 2-Succinyl-6-hydroxy-2,4-cyclohexadiene-1-carboxylate + CO2 + Pyruvate  (cytosol)

Tyrosine metabolism
1. 4 carboxy 2 hydroxymuconate 6 semialdehyde dehydrogenase (4C2HM6SADH), EC 1.2.1.60
   H2O + NAD+ + 2-Hydroxy-5-carboxymethylmuconate-Semialdehyde -> 2 H+ + NADH + 5-Carboxymethyl-2-hydroxymuconate  (cytosol)

Carbohydrate Metabolism
1. Acetolactate decarboxylase (ACLDC), EC 4.1.1.5
   (S)-2-Acetolactate + H+ -> CO2 + R Acetoin  (cytosol)
   Genes: WP_078929560.1

Propanoate metabolism
1. Acetyl-CoA synthase (propionate) (ACS2), EC 6.2.1.17
   ATP + CoA + Propionate (n-C3:0) -> AMP + Propanoyl-CoA + Diphosphate  (cytosol)

Nucleotides and nucleic acids
1. Deoxycytidine kinase (ADADir), EC 2.7.1.145, 2.7.1.213, 2.7.1.74
   ATP + Deoxycytidine -> ADP + DCMP + H+  (cytosol)

Thiamine metabolism
1. 4 amino 5 hydroxymethyl 2 methylpyrimidine synthetase (AHMMPS)
   5-amino-1-(5-phospho-D-ribosyl)imidazole + 2 H+ -> 4-Amino-5-hydroxymethyl-2-methylpyrimidine + Glycolaldehyde + Phosphate  (cytosol)
   Genes: WP_078929389.1

Coenzymes and prosthetic groups
1. 4 amino 5 hydroxymethyl 2 methylpyrimidine synthetase (AHMMPS_1)
   5-amino-1-(5-phospho-D-ribosyl)imidazole + H2O -> 4-Amino-5-hydroxymethyl-2-methylpyrimidine + Glycolaldehyde + 0.5 O2 + Phosphate  (cytosol)
   Genes: WP_078929389.1
2. Biotin synthase (BTS_1), EC 2.8.1.6
   Dethiobiotin + 2 Sulfur -> Biotin + H+ + Hydrogen sulfide  (cytosol)
   Genes: WP_078929484.1

IMP Biosynthesis
1. Phosphoribosylaminoimidazole carboxylase (AIRCr), EC 4.1.1.21
   5-amino-1-(5-phospho-D-ribosyl)imidazole + CO2 <-> 5-amino-1-(5-phospho-D-ribosyl)imidazole-4-carboxylate + H+  (cytosol)
   Genes: WP_078927854.1

Glycerolipid metabolism
1. Alcohol dehydrogenase  glycerol  NADP (ALCD19y), EC 1.1.1.72
   D-Glyceraldehyde + H+ + NADPH -> Glycerol + NADP+  (cytosol)
   Genes: WP_078929519.1
2. Dihydroxyacetone kinase (DHAK), EC 2.7.1.29
   ATP + Dihydroxyacetone -> ADP + Dihydroxyacetone phosphate + H+  (cytosol)
   Genes: WP_078929383.1

Phenylalanine, tyrosine and tryptophan biosynthesis
1. Anthranilate synthase 2 (ANS2), EC 4.1.3.27
   Chorismate + Ammonium -> Anthranilate + H+ + H2O + Pyruvate  (cytosol)
   Genes: WP_078928620.1 and WP_078928621.1

Sulfur metabolism
1. Adenosine 5'-phosphosulfate reductase; (APSR), EC 1.8.4.10
   Adenosine 5'-phosphosulfate + Reduced thioredoxin -> AMP + 2 H+ + Sulfite + Oxidized thioredoxin  (cytosol)
2. Thiosulfate Reductase (TSULR3e), EC 2.8.1.3
   2 Reduced glutathione + Thiosulfate <-> Oxidized glutathione + Hydrogen sulfide + Sulfite  (cytosol)

Alternate Carbon and Nitrogen source, Amines and Polyamines Metabolism
1. Betaine-aldehyde dehydrogenase (BETALDHy), EC 1.2.1.8
   Betaine aldehyde + H2O + NADP+ -> Glycine betaine + 2 H+ + NADPH  (cytosol)

Glycine, serine and threonine metabolism
1. Betaine-homocysteine S-methyltransferase (BHMT), EC 2.1.1.5
   Glycine betaine + L-Homocysteine -> L-Methionine + N,N-Dimethylglycine  (cytosol)
2. DMGDH
   FAD + H2O + N,N-Dimethylglycine <-> FADH2 + Formaldehyde + Sarcosine  (cytosol)

Butanoate metabolism
1. R R  butanediol dehydrogenase (BTDD_RR), EC 1.1.1.4
   NAD+ + R R 2 3 Butanediol <-> H+ + NADH + R Acetoin  (cytosol)
   Genes: WP_078927779.1
2. HCO3 equilibration reaction (HCO3E), EC 4.2.1.1
   CO2 + H2O <-> H+ + Bicarbonate  (cytosol)
   Genes: none (spontaneous)

Fatty acid synthesis
1. Fatty acid biosynthesis (n-C10:0) (C100SN)
   Acetoacetyl-ACP + 11 H+ + 3 Malonyl-[acyl-carrier protein] + 8 NADPH -> 3 Acyl carrier protein + 3 CO2 + Decanoyl-ACP (n-C10:0ACP) + 4 H2O + 8 NADP+  (cytosol)
2. Fatty acid biosynthesis (n-C14:1) (FASC141ACP)
   Dodecanoyl-ACP (n-C12:0ACP) + 2 H+ + Malonyl-[acyl-carrier protein] + NADPH -> Acyl carrier protein + CO2 + H2O + NADP+ + Cis-tetradec-7-enoyl-[acyl-carrier protein] (n-C14:1)  (cytosol)

Other function
1. Choline dehydrogenase  FAD dependent (CHOLD2), EC 1.1.99.1
   Choline + FAD -> Betaine aldehyde + FADH2  (cytosol)
   Genes: WP_078928019.1

Wood Ljungadhl Pathway
1. Carbon monoxide dehydrogenase / acetyl-CoA synthase 2 (CODH4)
   H2O + Carbon monoxide + Ferredoxin (oxidized form 4:2) -> CO2 + 2 H+ + Ferredoxin (reduced form 4:2)  (cytosol)

Riboflavin metabolism
1. GTP cyclohydrolase II (GTPCII)
   GTP + 3 H2O -> Formate + 2 H+ + Diphosphate + 2 5 Diamino 6 hydroxy 4 5 phosphoribosylamino pyrimidine  (cytosol)
   Genes: WP_031492875.1
2. Diaminohydroxyphosphoribosylaminopyrimidine deaminase (DHPPDA)
   H+ + H2O + 2 5 Diamino 6 hydroxy 4 5 phosphoribosylamino pyrimidine -> 5-Amino-6-(5'-phosphoribosylamino)uracil + Ammonium  (cytosol)

Fatty Acid Degradation
1. Fatty acid  CoA ligase  tetradecanoate (FACOAL140)
   ATP + CoA + Tetradecanoate (n-C14:0) -> AMP + Diphosphate + Tetradecanoyl-CoA (n-C14:0CoA)  (cytosol)
   Genes: WP_078928660.1

Methane metabolism
1. Formate dehydrogenase (FDH), EC 1.2.1.2
   Formate + NAD+ -> CO2 + NADH  (cytosol)
   Genes: WP_078929518.1

Energy Metabolism
1. Formate Dehydrogenase (menaquinone-8) (periplasm) 2 protons (FDH5r2pp), EC 1.2.2.1
   3 H+ [cytosol] + Menaquinone 8 [cytosol] + Formate [periplasm] -> Menaquinol 8 [cytosol] + CO2 [periplasm] + 2 H+ [periplasm]
2. Ferredoxin NADPH linked hydrogenase (HYDFDN2r)
   2 H2 + NADP+ + Ferredoxin (oxidized form 4:2) <-> 3 H+ + NADPH + Ferredoxin (reduced form 4:2)  (cytosol)

Phosphate and sulfur
1. FMN dependent monooxygenase  butanesulfonate (FDMO2_1)
   O2 + Butanesulfonate + Flavin mononucleotide reduced -> Butanal + FMN + H+ + H2O + Sulfite  (cytosol)

Membrane bioenergetics
1. FMN reductase  NADPH dependent (FMNRy)
   FMN + H+ + NADPH -> NADP+ + Flavin mononucleotide reduced  (cytosol)
   Genes: WP_078929533.1

TCA cycle
1. FRD5, EC 1.3.99.1
   Fumarate + Menaquinol 6 -> Succinate + Menaquinone 6  (cytosol)

Galactose metabolism
1. Galactose 1 phosphate uridylyltransferase (GALT), EC 2.7.7.64
   Alpha-D-Galactose 1-phosphate + H+ + UTP <-> Diphosphate + UDPgalactose  (cytosol)

Purine metabolism
1. Gnnuc (GNNUC), EC 3.2.2.8
   Guanosine + H2O -> Guanine + D-Ribose  (cytosol)
   Genes: WP_078929415.1

Glutathione metabolism
1. Glutathione peridoxase (GTHPi), EC 1.11.1.9
   2 Reduced glutathione + Hydrogen peroxide -> Oxidized glutathione + 2 H2O  (cytosol)
   Genes: WP_078929565.1

Central Metabolism
1. Inositol 2-dehydrogenase (INS2D), EC 1.1.1.18
   Myo-Inositol + NAD+ -> H+ + NADH + 2-Inosose  (cytosol)
   Genes: WP_078928341.1

Respiratory chain
1. LDH D1 (LDH_D1)
   D-Lactate + Menaquinone 6 -> Pyruvate + Menaquinol 6  (cytosol)
   Genes: WP_078927994.1
2. NADPHQR
   H+ + NADPH + Menaquinone 6 -> NADP+ + Menaquinol 6  (cytosol)
   Genes: WP_078929420.1

Starch and sucrose metabolism
1. Alpha glucosidase (MALT), EC 3.2.1.20
   H2O + Maltose -> 2 D-Glucose  (cytosol)
   Genes: WP_078929366.1

Polyprenyl Metabolism
1. 2C-methyl-D-erythritol 2,4 cyclodiphosphate dehydratase (MECDPDH)
   2-C-methyl-D-erythritol 2,4-cyclodiphosphate + H+ -> 1-hydroxy-2-methyl-2-(E)-butenyl 4-diphosphate + H2O  (cytosol)
   Genes: WP_078929021.1

Inositol phosphate metabolism
1. Myo Inositol 1 phosphate synthase (MI1PS), EC 5.5.1.4
   D-Glucose 6-phosphate -> 1D-myo-Inositol 1-phosphate  (cytosol)

1 2 Propanediol Catabolism
1. Methylmalonate-semialdehyde dehydrogenase (propanol) (MMSAD2), EC 1.2.1.87
   CoA + NAD+ + Propanal <-> H+ + NADH + Propanoyl-CoA  (cytosol)

Biomass and maintenance functions
1. Nucleoside-triphosphatase (ATP) (NTP1), EC 3.6.4.9
   ATP + H2O -> ADP + H+ + Phosphate  (cytosol)
   Genes: WP_078927985.1 or WP_078927987.1
2. ATP maintenance requirement (ATPM), EC 3.6.1.15, 3.6.1.3, 3.6.1.5
   ATP + H2O -> ADP + H+ + Phosphate  (cytosol)
   Genes: none (spontaneous)

Nitrite metabolism
1. NTRARz
   Nitrate + Reduced thioredoxin -> H2O + Nitrite + Oxidized thioredoxin  (cytosol)
   Genes: WP_078928063.1

Respiration
1. Polyphosphate kinase (PPK2r)
   ATP + Diphosphate -> ADP + Inorganic triphosphate  (cytosol)
   Genes: WP_078927990.1 or WP_078929279.1
2. Polyphosphate kinase (PPKr)
   ATP + Phosphate -> ADP + Diphosphate  (cytosol)
   Genes: WP_078927990.1 or WP_078929279.1

Pentose and glucuronate interconversions
1. Ribitol transport in via proton symporter (Rbtt2)
   H+ [extracellular space] + Ribitol [extracellular space] -> H+ [cytosol] + Ribitol [cytosol]
2. Ribitol dehydrogenase (RBTDG), EC 1.1.1.56
   NAD+ + Ribitol <-> H+ + NADH + D-Ribulose  (cytosol)

Secondary transporters
1. D sorbitol transport in via proton symport (SBTt2)
   H+ [extracellular space] + D-Sorbitol [extracellular space] -> H+ [cytosol] + D-Sorbitol [cytosol]
   Genes: WP_078929609.1

Alanine, aspartate and glutamate metabolism
1. Serine-pyruvate aminotransferase (SPTc), EC 2.6.1.51
   Pyruvate + L-Serine <-> L-Alanine + Hydroxypyruvate  (cytosol)

SUCC transport
1. Succinate transport via ABC system (SUCCabc)
   ATP [cytosol] + H2O [cytosol] + Succinate [extracellular space] -> ADP [cytosol] + H+ [cytosol] + Phosphate [cytosol] + Succinate [cytosol]
   Genes: WP_078928233.1

FUM transport
1. Succinate:fumarate antiporter (SUCFUMt)
   Succinate [cytosol] + Fumarate [extracellular space] <-> Fumarate [cytosol] + Succinate [extracellular space]
   Genes: WP_078929551.1 or WP_078929558.1

Lipopolysaccharide biosynthesis
1. DTDP-4-dehydrorhamnose reductase (TDPDRRr), EC 1.1.1.133
   DTDP-L-rhamnose + NADP+ <-> DTDP-4-dehydro-6-deoxy-L-mannose + H+ + NADPH  (cytosol)

Glycine, serine, alanine, and threonine metabolism
1. L-allo-Threonine Aldolase (THRA2i), EC 4.1.2.5
   L-Allo-threonine -> Acetaldehyde + Glycine  (cytosol)
   Genes: WP_031491076.1
2. Threonine aldolase (THRAi), EC 4.1.2.5
   L-Threonine -> Acetaldehyde + Glycine  (cytosol)
   Genes: WP_031491076.1

Tryptophan metabolism
1. Tryptophan transaminase (TRPTA), EC 2.6.1.27
   2-Oxoglutarate + L-Tryptophan <-> L-Glutamate + Indolepyruvate  (cytosol)
   Genes: WP_078928183.1 or WP_078929462.1

UREA CYCLE
1. Urease (UREA), EC 3.5.1.5
   2 H+ + H2O + Urea -> CO2 + 2 Ammonium  (cytosol)